AGORA2 Clostridium perfringens E str JGS1987: Tetrahydrobiopterin metabolism
Organism: Clostridium perfringens E str JGS1987
3 reactions and 4 genes.

- 6,7-dihydrobiopterin + H+ + NADH → NAD+ + 5,6,7,8-tetrahydrobiopterin in the cytosol. 6, 7-Dihydropteridine Reductase (EC 1.5.1.34), encoded by AC3_RS06810. MetaNetX MNXR97436.
- GTP + H2O → 7,8-dihydroneopterin 3-triphosphate(4-) + Formate + H+ in the cytosol. GTP Cyclohydrolase I (EC 3.5.4.16), encoded by AC3_RS10930 or (WP_003462492.1 or AC3_RS05935). Rhea 17476; KEGG R00424; MetaNetX MNXR100453.
- 6,7-dihydrobiopterin + H+ + NADPH → NADP+ + 5,6,7,8-tetrahydrobiopterin in the cytosol. NADPH:6, 7-Dihydropteridine Oxidoreductase Ec:1.5.1.34, encoded by AC3_RS06810. MetaNetX MNXR105334.